One subsystem of Mada85 (Talon-Jost/SynCom), a genome-scale metabolic model of an organism or community that the file does not name: 3 reactions and 1 gene.

reaction | equation | compartment | EC | gene rule | PMID
Testosterone:NADP+ 17-oxidoreductase | NADP + Testosterone <=> H+ + NADPH + Androstenedione | cytosol | 1.1.1.64 | gnl_DSMZ_unitig_0_quiver_consensus_3231170_3232030 | -
Estradiol-17beta:NAD+ 17-oxidoreductase | NAD + Estradiol <=> H+ + NADH + Estrone | cytosol | 1.1.1.62 | - | -
Estradiol-17beta:NADP+ 17-oxidoreductase | NADP + Estradiol <=> H+ + NADPH + Estrone | cytosol | 1.1.1.62 | - | -

Subsystem: testosterone and androsterone degradation to androstendione